One subsystem of Path2Models BMID000000141985, a genome-scale metabolic model of Actinobacillus pleuropneumoniae serotype 3 (strain JL03): 94 reactions and 109 genes.
The model assigns no subsystems; reactions are grouped by the KEGG pathway of their KEGG reaction, so a group may be only a fragment of its pathway. Arrows are two-way because the pipeline did not curate directions.

reaction | equation | compartment | EC | gene rule | PMID
ATP:pyruvate 2-O-phosphotransferase | pyruvate + ATP <-> H(+) + ADP + phosphoenolpyruvate | intracellular | 2.7.1.40 | APJL_0188 or APJL_0367 or MetaCyc_GIX7_192_MONOMER | -
GTP:pyruvate 2-O-phosphotransferase | H(+) + pyruvate + GTP <-> H(+) + GDP(2-) + phosphoenolpyruvate | intracellular | 2.7.1.40 | APJL_0188 or APJL_0367 | -
2'-Deoxyguanosine 5'-diphosphate:oxidized-thioredoxin 2'-oxidoreductase | thioredoxin + GDP(2-) <-> thioredoxin disulfide + H2O + dGDP | intracellular | 1.17.4.1 | APJL_0148 or APJL_0149 or APJL_1009 or APJL_1010 or MetaCyc_GIX7_152_MONOMER or MetaCyc_GIX7_153_MONOMER or MetaCyc_GIX7_1006_MONOMER or MetaCyc_GIX7_1007_MONOMER | -
ATP:dGMP phosphotransferase | dGDP + ADP <-> ATP + dGMP(2-) | intracellular | 2.7.4.12, 2.7.4.8 | APJL_0264 | -
2'-Deoxyguanosine 5'-monophosphate phosphohydrolase | H2O + dGMP(2-) <-> 2'-deoxyguanosine + phosphate | intracellular | 3.1.3.2, 3.1.3.31, 3.1.3.5, 3.1.3.6, 3.6.1.11 | APJL_0771 or APJL_1974 | -
Deoxyguanosine:orthophosphate ribosyltransferase | guanine + 2-deoxy-alpha-D-ribose 1-phosphate(2-) <-> 2'-deoxyguanosine + phosphate | intracellular | 2.4.2.1, 2.4.2.4 | APJL_1032 or MetaCyc_GIX7_1028_MONOMER | -
dGTP triphosphohydrolase | H2O + dGTP(3-) <-> H(+) + triphosphate(4-) + 2'-deoxyguanosine | intracellular | 3.1.5.1 | APJL_0328 | -
ATP:deoxyguanosine 5'-phosphotransferase | H(+) + dGMP(2-) + ADP <-> ATP + 2'-deoxyguanosine | intracellular | 2.7.1.113, 2.7.1.74 | APJL_0771 or APJL_1974 | -
2'-Deoxyguanosine 5'-triphosphate diphosphohydrolase | H2O + dGTP(3-) <-> H(+) + diphosphate(3-) + dGMP(2-) | intracellular | 3.5.4.25, 3.6.1.-, 3.6.1.19, 3.6.1.23, 3.6.1.55, 3.6.1.56 | APJL_0491 | -
5-phosphoribosylamine:diphosphate phospho-alpha-D-ribosyltransferase (glutamate-amidating) | H2O + L-glutamine zwitterion + 5-phosphoribosyl diphosphate <-> diphosphate(3-) + 5-phosphonato-D-ribosylaminium(1-) + L-glutamate | intracellular | 2.4.2.14 | APJL_0450 or MetaCyc_GIX7_450_MONOMER | -
Xanthosine-5'-phosphate:L-glutamine amido-ligase (AMP-forming) | H2O + 5'-xanthylate(2-) + ATP + L-glutamine zwitterion <-> 2 H(+) + diphosphate(3-) + GMP(3-) + AMP + L-glutamate | intracellular | 6.3.4.1, 6.3.5.2 | APJL_0585 or MetaCyc_GIX7_467_MONOMER or MetaCyc_GIX7_560_MONOMER or MetaCyc_GIX7_579_MONOMER | -
5'-Phosphoribosylformylglycinamide:L-glutamine amido-ligase (ADP-forming) | H2O + ATP + L-glutamine zwitterion + N(2)-formyl-N(1)-(5-phospho-D-ribosyl)glycinamide(2-) <-> H(+) + 2-(Formamido)-N1-(5-prime-phosphoribosyl)acetamidine + ADP + L-glutamate + phosphate | intracellular | 6.3.5.3 | APJL_1714 or MetaCyc_GIX7_1754_MONOMER | -
2-(Formamido)-N1-(5-phosphoribosyl)acetamidine cyclo-ligase (ADP-forming) | H(+) + ATP + 2-(Formamido)-N1-(5-prime-phosphoribosyl)acetamidine <-> H(+) + 5-amino-1-(5-phosphonato-D-ribosyl)imidazol-3-ium + ADP + phosphate | intracellular | 6.3.3.1 | APJL_1109 or MetaCyc_GIX7_1105_MONOMER | -
5-amino-1-(5-phospho-D-ribosyl)imidazole:carbon-dioxide ligase (ADP-forming) | 2 H(+) + 5-carboxylatoamino-1-(5-O-phosphonato-D-ribosyl)imidazole(3-) + ADP + phosphate <-> ATP + 5-amino-1-(5-phosphonato-D-ribosyl)imidazol-3-ium + bicarbonate | intracellular | 6.3.4.18 | APJL_0651 or MetaCyc_GIX7_646_MONOMER | -
1-(5-phospho-D-ribosyl)-5-amino-4-imidazolecarboxylate carboxy-lyase | 2 H(+) + 5-amino-1-(5-phosphonato-D-ribosyl)imidazole-4-carboxylate <-> CO(2) + 5-amino-1-(5-phosphonato-D-ribosyl)imidazol-3-ium | intracellular | 4.1.1.21 | MetaCyc_GIX7_644_MONOMER or MetaCyc_GIX7_646_MONOMER | -
Urea amidohydrolase | 2 H(+) + urea + H2O <-> CO(2) + 2 NH4(+) | intracellular | 3.5.1.5 | APJL_1649 or APJL_1650 or APJL_1651 or MetaCyc_GIX7_1684_MONOMER or MetaCyc_GIX7_1685_MONOMER or MetaCyc_GIX7_1686_MONOMER | -
ATP:carbamate phosphotransferase | 2 H(+) + carbamoyl phosphate(2-) + ADP <-> CO(2) + NH4(+) + ATP | intracellular | 2.7.2.2 | APJL_1332 or MetaCyc_GIX7_1339_MONOMER | -
Xanthosine-5'-phosphate:ammonia ligase (AMP-forming) | 2 H(+) + diphosphate(3-) + GMP(3-) + AMP <-> NH4(+) + 5'-xanthylate(2-) + ATP | intracellular | 6.3.4.1, 6.3.5.2 | APJL_0585 or MetaCyc_GIX7_579_MONOMER | -
Adenosine aminohydrolase | H(+) + H2O + adenosine <-> NH4(+) + inosine | intracellular | 3.5.4.4 | - | -
Inosine 5'-monophosphate phosphohydrolase | inosine + phosphate <-> IMP(2-) + H2O | intracellular | 3.1.3.1, 3.1.3.31, 3.1.3.5 | APJL_0771 or APJL_1974 or MetaCyc_GIX7_765_MONOMER | -
IMP:L-aspartate ligase (GDP-forming) | H(+) + IMP(2-) + L-aspartate(1-) + GTP <-> 2 H(+) + GDP(2-) + N(6)-(1,2-dicarboxylatoethyl)-AMP(4-) + phosphate | intracellular | 6.3.4.4 | APJL_1091 or MetaCyc_GIX7_1087_MONOMER | -
N6-(1,2-dicarboxyethyl)AMP AMP-lyase (fumarate-forming) | AMP + fumarate(2-) <-> N(6)-(1,2-dicarboxylatoethyl)-AMP(4-) | intracellular | 4.3.2.2 | APJL_0831 or MetaCyc_GIX7_826_MONOMER | -
ATP:GMP phosphotransferase | H(+) + GMP(3-) + ATP <-> GDP(2-) + ADP | intracellular | 2.7.4.8 | APJL_0264 or MetaCyc_GIX7_271_MONOMER | -
guanosine-3',5'-bis(diphosphate) 3'-diphosphohydrolase | H(+) + guanosine 3',5'-bis(diphosphate) + H2O <-> diphosphate(3-) + GDP(2-) | intracellular | 3.1.7.2 | APJL_1861 or MetaCyc_GIX7_1907_MONOMER | -
polyribonucleotide:phosphate guanylyltransferase | A 3'-phosphopolynucleotide + phosphate <-> GDP(2-) + A 3'-phosphopolynucleotide | intracellular | 2.7.7.8 | APJL_0570 | -
polyribonucleotide:phosphate adenylyltransferase | A 3'-phosphopolynucleotide + phosphate <-> A 3'-phosphopolynucleotide + ADP | intracellular | 2.7.7.8 | APJL_0570 | -
ATP:polynucleotide adenylyltransferase | ATP + A 3'-phosphopolynucleotide <-> diphosphate(3-) + A 3'-phosphopolynucleotide | intracellular | 2.7.7.19, 2.7.7.48, 2.7.7.6 | APJL_1762 or APJL_1763 or APJL_1820 or APJL_1862 | -
GTP:RNA guanylyltransferase (DNA-directed) | A 3'-phosphopolynucleotide + GTP <-> diphosphate(3-) + A 3'-phosphopolynucleotide | intracellular | 2.7.7.48, 2.7.7.6 | APJL_1762 or APJL_1763 or APJL_1820 or APJL_1862 | -
ATP diphosphate-lyase (cyclizing; 3',5'-cyclic-AMP-forming) | ATP <-> diphosphate(3-) + 3',5'-cyclic AMP(1-) | intracellular | 4.6.1.1 | APJL_1072 or MetaCyc_GIX7_1068_MONOMER | -
adenosine 3',5'-phosphate 5'-nucleotidohydrolase | H2O + 3',5'-cyclic AMP(1-) <-> H(+) + AMP | intracellular | 3.1.4.17, 3.1.4.53 | MetaCyc_GIX7_2038_MONOMER | -
Deoxyadenosine 5'-triphosphate:DNA deoxynucleotidyltransferase (DNA-directed) | diphosphate(3-) + DNA <-> dATP + DNA | intracellular | 2.7.7.7 | APJL_0002 or APJL_0273 or APJL_0500 or APJL_0886 or APJL_1120 or APJL_1294 or APJL_1531 or APJL_1852 or APJL_2056 | -
2'-Deoxyadenosine 5'-triphosphate:oxydized-thioredoxin 2'-oxidoreductase | thioredoxin + ATP <-> thioredoxin disulfide + H2O + dATP | intracellular | 1.17.4.2 | APJL_0164 | -
ATP:dADP phosphotransferase | ATP + dADP <-> dATP + ADP | intracellular | 2.7.4.6 | APJL_0367 or APJL_0188 or MetaCyc_GIX7_371_MONOMER | -
dATP:pyruvate 2-O-phosphotransferase | pyruvate + dATP <-> H(+) + dADP + phosphoenolpyruvate | intracellular | 2.7.1.40 | APJL_0188 or APJL_0367 | -
2'-Deoxyadenosine 5'-diphosphate:oxidized-thioredoxin 2'-oxidoreductase | thioredoxin + ADP <-> thioredoxin disulfide + H2O + dADP | intracellular | 1.17.4.1 | APJL_0148 or APJL_0149 or APJL_1009 or APJL_1010 | -
ATP:dAMP phosphotransferase | dADP + ADP <-> ATP + dAMP | intracellular | 2.7.4.11, 2.7.4.3 | APJL_1311 | -
2'-Deoxyadenosine 5'-monophosphate phosphohydrolase | H2O + dAMP <-> 2'-deoxyadenosine + phosphate | intracellular | 3.1.3.5 | APJL_0771 or APJL_1974 | -
Deoxyadenosine:orthophosphate ribosyltransferase | adenine + 2-deoxy-alpha-D-ribose 1-phosphate(2-) <-> 2'-deoxyadenosine + phosphate | intracellular | 2.4.2.1, 2.4.2.4 | APJL_1032 or MetaCyc_GIX7_1028_MONOMER | -
ATP:deoxyadenosine 5'-phosphotransferase | H(+) + dAMP + ADP <-> ATP + 2'-deoxyadenosine | intracellular | 2.7.1.74, 2.7.1.76 | APJL_0771 or APJL_1974 | -
Deoxyadenosine aminohydrolase | H(+) + H2O + 2'-deoxyadenosine <-> NH4(+) + 2'-deoxyinosine | intracellular | 3.5.4.17, 3.5.4.4 | - | -
Deoxyinosine:orthophosphate ribosyltransferase | hypoxanthine + 2-deoxy-alpha-D-ribose 1-phosphate(2-) <-> phosphate + 2'-deoxyinosine | intracellular | 2.4.2.1, 2.4.2.4 | APJL_1032 or MetaCyc_GIX7_1028_MONOMER | -
2'-Deoxyguanosine 5'-triphosphate:oxydized-thioredoxin 2'-oxidoreductase | thioredoxin + GTP <-> thioredoxin disulfide + H2O + dGTP(3-) | intracellular | 1.17.4.2 | APJL_0164 | -
ATP:dGDP phosphotransferase | H(+) + ATP + dGDP <-> dGTP(3-) + ADP | intracellular | 2.7.4.6 | APJL_0367 or APJL_0188 or MetaCyc_GIX7_371_MONOMER | -
Deoxyguanosine 5'-triphosphate:DNA deoxynucleotidyltransferase (DNA-directed) | diphosphate(3-) + DNA <-> dGTP(3-) + DNA | intracellular | 2.7.7.7 | APJL_0002 or APJL_0273 or APJL_0500 or APJL_0886 or APJL_1120 or APJL_1294 or APJL_1531 or APJL_1852 or APJL_2056 | -
dGTP:pyruvate 2-O-phosphotransferase | pyruvate + dGTP(3-) <-> H(+) + dGDP + phosphoenolpyruvate | intracellular | 2.7.1.40 | APJL_0188 or APJL_0367 | -
AMP:diphosphate phospho-D-ribosyltransferase | adenine + 5-phosphoribosyl diphosphate <-> diphosphate(3-) + AMP | intracellular | 2.4.2.7, 2.4.2.8 | APJL_0274 or MetaCyc_GIX7_281_MONOMER | -
IMP:diphosphate phospho-D-ribosyltransferase | hypoxanthine + 5-phosphoribosyl diphosphate <-> diphosphate(3-) + IMP(2-) | intracellular | 2.4.2.8 | APJL_0678 or MetaCyc_GIX7_270_MONOMER or MetaCyc_GIX7_673_MONOMER | -
IMP:NAD+ oxidoreductase | H(+) + NADH(2-) + 5'-xanthylate(2-) <-> IMP(2-) + H2O + NAD(+) | intracellular | 1.1.1.205 | APJL_0587 or MetaCyc_GIX7_581_MONOMER | -
Inosine 5'-triphosphate pyrophosphohydrolase | H2O + ITP(3-) <-> H(+) + diphosphate(3-) + IMP(2-) | intracellular | 3.6.1.-, 3.6.1.19, 3.6.1.8 | APJL_0624 or APJL_0491 | -
IMP 1,2-hydrolase (decyclizing) | IMP(2-) + H2O <-> 5-formamido-1-(5-phospho-D-ribosyl)imidazole-4-carboxamide(2-) | intracellular | 2.1.2.3, 3.5.4.10 | APJL_0971 or MetaCyc_GIX7_968_MONOMER | -
10-Formyltetrahydrofolate:5'-phosphoribosyl-5-amino-4-imidazolecarboxamide formyltransferase | 10-formyltetrahydrofolate(2-) + 5-amino-1-(5-phospho-D-ribosyl)imidazole-4-carboxamide(2-) <-> 5-formamido-1-(5-phospho-D-ribosyl)imidazole-4-carboxamide(2-) + (6S)-5,6,7,8-tetrahydrofolate | intracellular | 2.1.2.3 | APJL_0971 or APJL_0493 or APJL_1125 or MetaCyc_GIX7_968_MONOMER | -
5-formaminoimidazole-4-carboxamide-1-beta-D-ribofuranosyl 5'-monophosphate synthetase | ATP + 5-amino-1-(5-phospho-D-ribosyl)imidazole-4-carboxamide(2-) + formate <-> 5-formamido-1-(5-phospho-D-ribosyl)imidazole-4-carboxamide(2-) + ADP + phosphate | intracellular | 6.3.4.- | APJL_0971 | -
10-Formyltetrahydrofolate:5'-phosphoribosylglycinamide formyltransferase | H(+) + N(2)-formyl-N(1)-(5-phospho-D-ribosyl)glycinamide(2-) + (6S)-5,6,7,8-tetrahydrofolate <-> 10-formyltetrahydrofolate(2-) + N(1)-(5-phospho-D-ribosyl)glycinamide(1-) | intracellular | 2.1.2.2 | APJL_1125 or APJL_0493 or APJL_0971 | -
5-Phospho-D-ribosylamine:glycine ligase (ADP-forming) | H(+) + N(1)-(5-phospho-D-ribosyl)glycinamide(1-) + ADP + phosphate <-> glycine + ATP + 5-phosphonato-D-ribosylaminium(1-) | intracellular | 6.3.4.13 | APJL_1193 or MetaCyc_GIX7_1193_MONOMER | -
5'-Inosinate phosphoribohydrolase | hypoxanthine + D-ribose 5-phosphate <-> IMP(2-) + H2O | intracellular | 3.2.2.12 | APJL_0678 | -
XMP:pyrophosphate phosphoribosyltransferase | 9H-xanthine + 5-phosphoribosyl diphosphate <-> diphosphate(3-) + 5'-xanthylate(2-) | intracellular | 2.4.2.22, 2.4.2.8 | APJL_0678 or APJL_0263 or MetaCyc_GIX7_270_MONOMER | -
GMP:diphosphate 5-phospho-alpha-D-ribosyltransferase | guanine + 5-phosphoribosyl diphosphate <-> diphosphate(3-) + GMP(3-) | intracellular | 2.4.2.22, 2.4.2.7, 2.4.2.8 | APJL_0678 or APJL_0263 or APJL_0274 or MetaCyc_GIX7_270_MONOMER or MetaCyc_GIX7_673_MONOMER | -
Guanosine 5'-monophosphate phosphohydrolase | guanosine + phosphate <-> GMP(3-) + H2O | intracellular | 3.1.3.1, 3.1.3.2, 3.1.3.25, 3.1.3.31, 3.1.3.5, 3.1.3.6, 3.6.1.11 | APJL_0771 or APJL_1974 or MetaCyc_GIX7_765_MONOMER | -
GTP diphosphohydrolase (diphosphate-forming) | H2O + GTP <-> H(+) + diphosphate(3-) + GMP(3-) | intracellular | 3.5.4.25, 3.6.1.19, 3.6.1.55, 3.6.1.8, 3.6.1.9 | APJL_0624 or APJL_0491 | -
ATP:sulfate adenylyltransferase | H(+) + ATP + sulfate <-> diphosphate(3-) + adenosine 5'-phosphosulfate | intracellular | 2.7.7.4 | APJL_1883 or APJL_1884 or MetaCyc_GIX7_1934_MONOMER or MetaCyc_GIX7_1935_MONOMER | -
ATP:adenylylsulfate 3'-phosphotransferase | H(+) + 3'-phosphoadenosine-5'-phosphosulfate + ADP <-> adenosine 5'-phosphosulfate + ATP | intracellular | 2.7.1.25 | APJL_1325 or MetaCyc_GIX7_1934_MONOMER | -
XTP pyrophosphohydrolase | H(+) + diphosphate(3-) + 5'-xanthylate(2-) <-> XTP(3-) + H2O | intracellular | 3.6.1.-, 3.6.1.19 | APJL_0491 | -
ATP diphosphohydrolase (diphosphate-forming) | H2O + ATP <-> H(+) + diphosphate(3-) + AMP | intracellular | 3.6.1.8, 6.5.1.1, 6.5.1.3 | APJL_0624 | -
2'-Deoxyinosine-5'-triphosphate pyrophosphohydrolase | dITP + H2O <-> H(+) + diphosphate(3-) + dIMP | intracellular | 3.6.1.-, 3.6.1.19 | APJL_0491 | -
GTP diphosphate-lyase (cyclizing; 3',5'-cyclic-GMP-forming) | diphosphate(3-) + 3',5'-cyclic GMP(1-) <-> GTP | intracellular | 4.6.1.1, 4.6.1.2 | APJL_1072 | -
1-(5'-Phosphoribosyl)-5-amino-4-imidazolecarboxamide:pyrophosphate phosphoribosyltransferase | 5-phosphoribosyl diphosphate + 5-amino-4-imidazolecarboxyamide <-> diphosphate(3-) + 5-amino-1-(5-phospho-D-ribosyl)imidazole-4-carboxamide(2-) | intracellular | 2.4.2.7 | APJL_0274 | -
1-(5'-Phosphoribosyl)-5-amino-4-(N-succinocarboxamide)-imidazole AMP-lyase | (2S)-2-[5-amino-1-(5-O-phosphonato-beta-D-ribosyl)imidazole-4-carboxamido]succinate <-> 5-amino-1-(5-phospho-D-ribosyl)imidazole-4-carboxamide(2-) + fumarate(2-) | intracellular | 4.3.2.2 | APJL_0831 or MetaCyc_GIX7_826_MONOMER | -
Xanthosine 5'-phosphate phosphohydrolase | H2O + 5'-xanthylate(2-) <-> xanthosine + phosphate | intracellular | 3.1.3.5 | APJL_0771 or APJL_1974 or MetaCyc_GIX7_765_MONOMER | -
Xanthosine:orthophosphate ribosyltransferase | 9H-xanthine + alpha-D-ribose 1-phosphate(2-) <-> xanthosine + phosphate | intracellular | 2.4.2.-, 2.4.2.1 | APJL_1032 or MetaCyc_GIX7_1028_MONOMER | -
ATP:GDP phosphotransferase | H(+) + GTP + ADP <-> ATP + GDP(2-) | intracellular | 2.7.4.6, 2.7.4.8 | APJL_0367 or APJL_0188 or MetaCyc_GIX7_371_MONOMER | -
GTP phosphohydrolase | H(+) + H2O + GTP <-> H(+) + GDP(2-) + phosphate | intracellular | 3.6.1.15, 3.6.1.3, 3.6.1.5, 3.6.5.-, 3.6.5.1, 3.6.5.2, 3.6.5.3, 3.6.5.4, 3.6.5.5, 3.6.5.6, 3.6.5.n1 | MetaCyc_GIX7_41_MONOMER or MetaCyc_GIX7_1821_MONOMER | -
inosine:phosphate alpha-D-ribosyltransferase | hypoxanthine + alpha-D-ribose 1-phosphate(2-) <-> inosine + phosphate | intracellular | 2.4.2.1, 2.4.2.15, 2.4.2.44 | APJL_1032 or MetaCyc_GIX7_1028_MONOMER | -
ATP:D-ribose-5-phosphate diphosphotransferase | H(+) + AMP + 5-phosphoribosyl diphosphate <-> ATP + D-ribose 5-phosphate | intracellular | 2.7.6.1 | APJL_0778 or MetaCyc_GIX7_774_MONOMER | -
ADP-ribose ribophosphohydrolase | H2O + ADP-D-ribose <-> 2 H(+) + AMP + D-ribose 5-phosphate | intracellular | 3.6.1.-, 3.6.1.13, 3.6.1.21, 3.6.1.53 | APJL_1989 or APJL_1326 or MetaCyc_GIX7_1333_MONOMER or MetaCyc_GIX7_2039_MONOMER | -
1-(5-Phosphoribosyl)-5-amino-4-carboxyimidazole:L-aspartate ligase (ADP-forming) | H(+) + (2S)-2-[5-amino-1-(5-O-phosphonato-beta-D-ribosyl)imidazole-4-carboxamido]succinate + ADP + phosphate <-> ATP + L-aspartate(1-) + 5-amino-1-(5-phosphonato-D-ribosyl)imidazole-4-carboxylate | intracellular | 6.3.2.6 | APJL_2068 or MetaCyc_GIX7_2118_MONOMER | -
5-carboxyamino-1-(5-phospho-D-ribosyl)imidazole carboxymutase | 5-amino-1-(5-phosphonato-D-ribosyl)imidazole-4-carboxylate <-> 5-carboxylatoamino-1-(5-O-phosphonato-D-ribosyl)imidazole(3-) | intracellular | 5.4.99.18 | APJL_0649 or MetaCyc_GIX7_644_MONOMER | -
ATP:ADP phosphatransferase | ATP + ADP <-> ATP + ADP | intracellular | 2.4.2.12, 2.7.4.6, 3.6.4.10 | APJL_0367 or APJL_0188 | -
ATP:AMP phosphotransferase | AMP + ATP <-> 2 ADP | intracellular | 2.7.4.3 | APJL_1311 or MetaCyc_GIX7_1318_MONOMER | -
ATP:IDP phosphotransferase | H(+) + ATP + IDP <-> ITP(3-) + ADP | intracellular | 2.7.4.6 | APJL_0367 | -
5-hydroxyisourate amidohydrolase | H(+) + 5-hydroxy-2-oxo-4-ureido-2,5-dihydro-1H-imidazole-5-carboxylate <-> 5-hydroxyisouric acid + H2O | intracellular | 3.5.2.17 | APJL_0825 | -
guanosine 3'-diphosphate 5'-triphosphate 5'-phosphohydrolase | 2 H(+) + guanosine 3',5'-bis(diphosphate) + phosphate <-> H(+) + guanosine 3'-diphosphate 5'-triphosphate + H2O | intracellular | 3.6.1.11, 3.6.1.40 | APJL_0707 or MetaCyc_GIX7_701_MONOMER | -
ATP:GTP 3'-diphosphotransferase | H(+) + AMP + guanosine 3'-diphosphate 5'-triphosphate <-> ATP + GTP | intracellular | 2.7.6.5 | MetaCyc_GIX7_1907_MONOMER | -
P1,P4-bis(5'-adenosyl)-tetraphosphate nucleotidebisphosphohydrolase | 2 H(+) + 2 ADP <-> P(1),P(4)-bis(5'-adenosyl) tetraphosphate(4-) + H2O | intracellular | 3.6.1.41 | APJL_0762 or MetaCyc_GIX7_755_MONOMER | -
2',3'-Cyclic GMP 3'-nucleotidohydrolase | H2O + 2',3'-cyclic GMP <-> H(+) + 3'-GMP | intracellular | 3.1.4.16 | APJL_0637 or APJL_1779 | -
2',3'-Cyclic AMP 3'-nucleotidohydrolase | H2O + 2',3'-cyclic AMP <-> H(+) + 3'-AMP | intracellular | 3.1.4.16 | APJL_0637 or APJL_1779 | -
ATP phosphohydrolase | H2O + ATP <-> H(+) + ADP + phosphate | intracellular | 3.6.3.6 | APJL_0624 or MetaCyc_GIX7_548_MONOMER or MetaCyc_GIX7_788_MONOMER or MetaCyc_GIX7_1014_MONOMER | -
ATP:dIDP phosphotransferase | dIDP + ATP <-> dITP + ADP | intracellular | 2.7.4.6 | APJL_0367 | -
ATP:adenosine 5'-phosphotransferase | H(+) + AMP + ADP <-> adenosine + ATP | intracellular | 2.7.1.20, 2.7.1.74 | APJL_0771 or APJL_1974 | -
Adenosine 5'-monophosphate phosphohydrolase | adenosine + phosphate <-> AMP + H2O | intracellular | 3.1.3.1, 3.1.3.2, 3.1.3.31, 3.1.3.5, 3.1.3.6, 3.6.1.11, 3.6.1.5, 3.6.1.9 | APJL_0771 or APJL_1974 or MetaCyc_GIX7_765_MONOMER | -
Adenosine:phosphate alpha-D-ribosyltransferase | adenosine + phosphate <-> adenine + alpha-D-ribose 1-phosphate(2-) | intracellular | 2.4.2.1, 2.4.2.28 | APJL_1032 or MetaCyc_GIX7_1028_MONOMER | -
Adenosine ribohydrolase | H2O + adenosine <-> adenine + beta-D-ribose | intracellular | 3.2.2.1, 3.2.2.7, 3.2.2.8 | APJL_1032 | -
guanosine:phosphate alpha-D-ribosyltransferase | guanine + alpha-D-ribose 1-phosphate(2-) <-> guanosine + phosphate | intracellular | 2.4.2.1, 2.4.2.15 | APJL_1032 | -
Carbamoyl-phosphate:oxamate carbamoyltransferase | oxalurate + phosphate <-> carbamoyl phosphate(2-) + oxamate | intracellular | 2.1.3.5 | - | -
(S)-Ureidoglycolate:NADP+ oxidoreductase | H(+) + oxalurate + NADPH <-> (-)-ureidoglycolate + NADP(+) | intracellular | 1.1.1.154 | - | -

Genes: APJL_0188, APJL_0367, MetaCyc_GIX7_192_MONOMER, APJL_0778, MetaCyc_GIX7_774_MONOMER, APJL_0148, APJL_0149, APJL_1009, APJL_1010, MetaCyc_GIX7_152_MONOMER, MetaCyc_GIX7_153_MONOMER, MetaCyc_GIX7_1006_MONOMER, MetaCyc_GIX7_1007_MONOMER, APJL_0450, MetaCyc_GIX7_450_MONOMER, APJL_1193, MetaCyc_GIX7_1193_MONOMER, APJL_1125, APJL_0493, APJL_0971, APJL_1109, MetaCyc_GIX7_1105_MONOMER, MetaCyc_GIX7_968_MONOMER, APJL_0831, MetaCyc_GIX7_826_MONOMER, APJL_2068, MetaCyc_GIX7_2118_MONOMER, APJL_0570, APJL_1072, MetaCyc_GIX7_1068_MONOMER, APJL_1762, APJL_1763, APJL_1820, APJL_1862, APJL_0164, APJL_0002, APJL_0273, APJL_0500, APJL_0886, APJL_1120, APJL_1294, APJL_1531, APJL_1852, APJL_2056, MetaCyc_GIX7_371_MONOMER, APJL_1311, MetaCyc_GIX7_1318_MONOMER, APJL_1091, MetaCyc_GIX7_1087_MONOMER, APJL_0771, APJL_1974, MetaCyc_GIX7_765_MONOMER, APJL_0274, MetaCyc_GIX7_281_MONOMER, APJL_1032, MetaCyc_GIX7_1028_MONOMER, APJL_0587, MetaCyc_GIX7_581_MONOMER, APJL_0585, MetaCyc_GIX7_579_MONOMER, MetaCyc_GIX7_467_MONOMER, MetaCyc_GIX7_560_MONOMER, APJL_0678, MetaCyc_GIX7_270_MONOMER, MetaCyc_GIX7_673_MONOMER, APJL_0263, APJL_0264, MetaCyc_GIX7_271_MONOMER, APJL_1649, APJL_1650, APJL_1651, MetaCyc_GIX7_1684_MONOMER, MetaCyc_GIX7_1685_MONOMER, MetaCyc_GIX7_1686_MONOMER, APJL_0825, APJL_1861, MetaCyc_GIX7_1907_MONOMER, APJL_0707, MetaCyc_GIX7_701_MONOMER, APJL_0762, MetaCyc_GIX7_755_MONOMER, APJL_1883, APJL_1884, MetaCyc_GIX7_1934_MONOMER, MetaCyc_GIX7_1935_MONOMER, APJL_1714, MetaCyc_GIX7_1754_MONOMER, APJL_0624, APJL_0491, APJL_0637, APJL_1779, APJL_0328, MetaCyc_GIX7_548_MONOMER, MetaCyc_GIX7_788_MONOMER, MetaCyc_GIX7_1014_MONOMER, APJL_1989, APJL_1326, MetaCyc_GIX7_1333_MONOMER, MetaCyc_GIX7_2039_MONOMER, APJL_1332, MetaCyc_GIX7_1339_MONOMER, APJL_0651, MetaCyc_GIX7_646_MONOMER, APJL_0649, MetaCyc_GIX7_644_MONOMER, APJL_1325, MetaCyc_GIX7_41_MONOMER, MetaCyc_GIX7_1821_MONOMER, MetaCyc_GIX7_2038_MONOMER

Subsystem: Purine metabolism